model (mjenior/Klebsiella_2021): Nucleotide Salvage Pathway
Organism: Klebsiella pneumoniae subsp. pneumoniae MGH 78578
24 reactions and 19 genes.
The model file names no subsystems; reactions are grouped by the subsystem or pathway that their identifiers have in BiGG, VMH, KEGG or MetaCyc, so a group may be only a fragment of its pathway.

- Adenosine + ATP C10H12N5O13P3 => ADP C10H12N5O10P2 + AMP C10H12N5O7P + H+ in the cytosol. Adenosine kinase (EC 2.7.1.74, 2.7.1.20), encoded by adk [KPN_00456].
- Adenosine + H2O + H+ => Inosine + Ammonium in the cytosol. Adenosine deaminase (EC 3.5.4.4), encoded by add [KPN_01958].
- Inosine + Phosphate => Hypoxanthine + Alpha-D-Ribose 1-phosphate in the cytosol. Purine-nucleoside phosphorylase (Inosine) (EC 2.4.2.15, 2.4.2.1), encoded by deoD [KPN_04840].
- Hypoxanthine + 5-Phospho-alpha-D-ribose 1-diphosphate => IMP C10H11N4O8P + Diphosphate in the cytosol. Hypoxanthine phosphoribosyltransferase (Hypoxanthine) (EC 2.4.2.8), encoded by gpt [KPN_00250] or hpt [KPN_00133].
- AMP C10H12N5O7P + ATP C10H12N5O13P3 => 2 ADP C10H12N5O10P2 in the cytosol. Adenylate kinase (EC 2.7.4.3), encoded by adk [KPN_00456].
- ATP C10H12N5O13P3 + CMP C9H12N3O8P => ADP C10H12N5O10P2 + CDP C9H12N3O11P2 in the cytosol. Cytidylate kinase (CMP) (EC 2.7.4.25, 2.7.4.14), encoded by cmk [KPN_00937].
- ATP C10H12N5O13P3 + CDP C9H12N3O11P2 => ADP C10H12N5O10P2 + CTP C9H12N3O14P3 in the cytosol. Nucleoside-diphosphate kinase (ATP:CDP) (EC 2.7.4.6), encoded by ndk [KPN_02848] or adk [KPN_00456].
- CDP C9H12N3O11P2 + Reduced thioredoxin => DCDP C9H12N3O10P2 + H2O + Oxidized thioredoxin in the cytosol. Ribonucleoside-diphosphate reductase (CDP) (EC 1.17.4.1), encoded by (nrdA [KPN_02642] and nrdB [KPN_02643] and trxC [KPN_02905]) or (nrdA [KPN_02642] and trxA [KPN_04282] and nrdB [KPN_02643]).
- ATP C10H12N5O13P3 + DCDP C9H12N3O10P2 => ADP C10H12N5O10P2 + DCTP C9H12N3O13P3 in the cytosol. Nucleoside-diphosphate kinase (ATP:dCDP) (EC 2.7.4.6), encoded by ndk [KPN_02848] or adk [KPN_00456].
- Deoxycytidine + H2O + H+ => Deoxyuridine + Ammonium in the cytosol. Deoxycytidine deaminase (EC 3.5.4.5), encoded by cdd [KPN_02584].
- Deoxyuridine + Phosphate <=> 2-Deoxy-D-ribose 1-phosphate + Uracil in the cytosol. Deoxyuridine phosphorylase (EC 2.4.2.3, 2.4.2.1, 2.4.2.4, 2.4.2.2), encoded by deoD [KPN_04840] or deoA [KPN_04838].
- 5-Phospho-alpha-D-ribose 1-diphosphate + Uracil => Diphosphate + UMP C9H11N2O9P in the cytosol. Uracil phosphoribosyltransferase (EC 2.4.2.9), encoded by upp [KPN_02821].
- ATP C10H12N5O13P3 + UMP C9H11N2O9P => ADP C10H12N5O10P2 + UDP C9H11N2O12P2 in the cytosol. UMP kinase (EC 2.7.4.4, 2.7.4.22, 2.7.4.14), encoded by cmk [KPN_00937] or pyrH [KPN_00184].
- ATP C10H12N5O13P3 + UDP C9H11N2O12P2 => ADP C10H12N5O10P2 + UTP C9H11N2O15P3 in the cytosol. Nucleoside-diphosphate kinase (ATP:UDP) (EC 2.7.4.6), encoded by adk [KPN_00456] or ndk [KPN_02848].
- ATP C10H12N5O13P3 + GMP C10H12N5O8P => ADP C10H12N5O10P2 + GDP C10H12N5O11P2 in the cytosol. Guanylate kinase (GMP:ATP) (EC 2.7.4.8), encoded by gmk [KPN_03996].
- ATP C10H12N5O13P3 + GDP C10H12N5O11P2 => ADP C10H12N5O10P2 + GTP C10H12N5O14P3 in the cytosol. Nucleoside-diphosphate kinase (ATP:GDP) (EC 2.7.4.6), encoded by ndk [KPN_02848] or adk [KPN_00456].
- ADP C10H12N5O10P2 + Reduced thioredoxin => DADP C10H12N5O9P2 + H2O + Oxidized thioredoxin in the cytosol. Ribonucleoside-diphosphate reductase (ADP) (EC 1.17.4.1), encoded by (nrdA [KPN_02642] and trxA [KPN_04282] and nrdB [KPN_02643]) or (nrdA [KPN_02642] and nrdB [KPN_02643] and trxC [KPN_02905]).
- ATP C10H12N5O13P3 + DADP C10H12N5O9P2 => ADP C10H12N5O10P2 + DATP C10H12N5O12P3 in the cytosol. Nucleoside-diphosphate kinase (ATP:dADP) (EC 2.7.4.6), encoded by ndk [KPN_02848] or adk [KPN_00456].
- GDP C10H12N5O11P2 + Reduced thioredoxin => DGDP C10H12N5O10P2 + H2O + Oxidized thioredoxin in the cytosol. Ribonucleoside-diphosphate reductase (GDP) (EC 1.17.4.1), encoded by (nrdA [KPN_02642] and nrdB [KPN_02643] and trxC [KPN_02905]) or (nrdA [KPN_02642] and trxA [KPN_04282] and nrdB [KPN_02643]).
- ATP C10H12N5O13P3 + DGDP C10H12N5O10P2 => ADP C10H12N5O10P2 + DGTP C10H12N5O13P3 in the cytosol. Nucleoside-diphosphate kinase (ATP:dGDP) (EC 2.7.4.6), encoded by adk [KPN_00456] or ndk [KPN_02848].
- Phosphate + Uridine => Alpha-D-Ribose 1-phosphate + Uracil in the cytosol. Pyrimidine-nucleoside phosphorylase (uracil) (EC 2.4.2.3, 2.4.2.2), encoded by udp [KPN_04327].
- ATP C10H12N5O13P3 + Thymidine C10H14N2O5 => ADP C10H12N5O10P2 + DTMP C10H13N2O8P + H+ in the cytosol. Thymidine kinase (ATP:thymidine) (EC 2.7.1.145, 2.7.1.21), encoded by tdk [KPN_02200].
- ATP C10H12N5O13P3 + DTMP C10H13N2O8P => ADP C10H12N5O10P2 + DTDP C10H13N2O11P2 in the cytosol. DTMP kinase (EC 2.7.4.13, 2.7.4.12, 2.7.4.9), encoded by tmk [KPN_01096].
- ATP C10H12N5O13P3 + DTDP C10H13N2O11P2 => ADP C10H12N5O10P2 + DTTP C10H13N2O14P3 in the cytosol. Nucleoside-diphosphate kinase (ATP:dTDP) (EC 2.7.4.6), encoded by adk [KPN_00456] or ndk [KPN_02848].

Genes: adk, add, cmk, cdd, tmk, deoD, deoA, gmk, gpt, hpt, ndk, nrdA, trxA, nrdB, trxC, udp, tdk, pyrH, upp